1127122.3 (emmamglass/PATHGENN): Phenylalanine metabolism
Organism: Helicobacter pylori XZ274
7 reactions and 6 genes.
The model file names no subsystems; reactions are grouped by the subsystem or pathway that their identifiers have in BiGG, VMH, KEGG or MetaCyc, so a group may be only a fragment of its pathway.
Identifiers like hey:MWE_0374 are KEGG genes, often of other species, which seem to stand in for this genome's matching genes.

1. 2-phenylacetamide amidohydrolase (rxn32389_c), EC 3.5.1.4
   2-Phenylacetamide + H2O + H+ <-> PACT + NH3  (cytosol)
   Genes: hey:MWE_0374 or vei:Veis_0353

2. Phenylacetate-Coa Ligase (rxn30045_c), EC 6.2.1.30
   ATP + CoA + PACT -> Phenylacetyl-CoA + PPi + AMP + 2 H+  (cytosol)
   Genes: dwd:DSCW_47150

3. 2-hydroxy-6-ketononotrienedioate hydrolase (rxn04604_c), EC 3.7.1.-, 3.7.1.14
   2-Hydroxy-6-ketononatrienedioate + H2O -> Oxopent-4-enoate + H+ + Fumarate  (cytosol)
   Genes: crx:CRECT_1183

4. 2-oxopent-4-enoate hydratase (rxn01893_c), EC 4.2.1.80
   Oxopent-4-enoate + H2O <-> 4-Hydroxy-2-oxovalerate  (cytosol)
   Genes: ebw:BWG_0239

5. 2-Hydroxy-6-Oxonona-2,4-Diene-1,9-Dioate Succinylhydrolase (rxn01895_c), EC 3.7.1.-, 3.7.1.14
   2-Hydroxy-6-oxonona-2,4-diene-1,9-dioate + H2O -> Succinate + H+ + Oxopent-4-enoate  (cytosol)
   Genes: crx:CRECT_1183

6. Phenylalanine Transaminase (rxn38254_c), EC 2.6.1.1, 2.6.1.5, 2.6.1.57
   L-Glutamate + Phenylpyruvate <-> 2-Oxoglutarate + L-Phenylalanine  (cytosol)
   Genes: hey:MWE_0835

7. acetaldehyde:NAD+ oxidoreductase (CoA-acetylating) (rxn00171_c), EC 1.2.1.10
   NAD + CoA + Acetaldehyde -> NADH + Acetyl-CoA + H+  (cytosol)

Genes: hey:MWE_0374, vei:Veis_0353, crx:CRECT_1183, ebw:BWG_0239, hey:MWE_0835, dwd:DSCW_47150